Clostridium ljungdahlii DSM 13528 (matthiaskoenig/cy3sbml): Pantothenate and CoA biosynthesis
Organism: Clostridium ljungdahlii DSM 13528
9 reactions and 5 genes.

- L-Aspartate + H+ → Beta-Alanine + CO2 in the cytosol. Aspartate 1-decarboxylase (EC 4.1.1.11, 4.1.1.15), no gene assigned.
- Beta-Alanine + ATP + (R)-Pantoate → AMP + H+ + (R)-Pantothenate + Diphosphate in the cytosol. Pantothenate synthase (EC 6.3.2.1), no gene assigned.
- ATP + (R)-Pantothenate → D-4'-Phosphopantothenate + ADP + H+ in the cytosol. Pantothenate kinase (EC 2.7.1.33), encoded by CLJU_RS20455.
- D-4'-Phosphopantothenate + CTP + L-Cysteine → N-((R)-4-Phosphopantothenoyl)-L-cysteine + CMP + H+ + Diphosphate in the cytosol. Phosphopantothenate-cysteine ligase (EC 6.3.2.5), encoded by CLJU_RS06155.
- N-((R)-4-Phosphopantothenoyl)-L-cysteine + H+ → CO2 + Pantetheine 4'-phosphate in the cytosol. Phosphopantothenoylcysteine decarboxylase (EC 4.1.1.36), encoded by CLJU_RS06155.
- ATP + H+ + Pantetheine 4'-phosphate → Dephospho-CoA + Diphosphate in the cytosol. Pantetheine-phosphate adenylyltransferase (EC 2.7.7.3), encoded by coaD.
- ATP + Dephospho-CoA → ADP + CoA + H+ in the cytosol. Dephospho-CoA kinase (EC 2.7.1.24), encoded by CLJU_RS16560.
- 3-Methyl-2-oxobutanoate + H2O + 5,10-Methylenetetrahydrofolate → 2-Dehydropantoate + 5,6,7,8-Tetrahydrofolate in the cytosol. 3-methyl-2-oxobutanoate hydroxymethyltransferase (EC 2.1.2.11), no gene assigned.
- 2-Dehydropantoate + H+ + NADPH → NADP+ + (R)-Pantoate in the cytosol. 2-dehydropantoate 2-reductase (EC 1.1.1.169), encoded by CLJU_RS08690.